One subsystem of 412418.11 (emmamglass/PATHGENN), a genome-scale metabolic model of Borrelia recurrentis A1: 25 reactions.
The model file names no subsystems; reactions are grouped by the subsystem or pathway that their identifiers have in BiGG, VMH, KEGG or MetaCyc, so a group may be only a fragment of its pathway.

- L-Histidine [extracellular] → L-Histidine [cytosol]. L-histidine transport via diffusion (extracellular to periplasm), no gene assigned.
- Cl- [extracellular] → Cl- [cytosol]. chloride (Cl-1) transport via diffusion (extracellular to periplasm), no gene assigned.
- Co2+ [extracellular] → Co2+ [cytosol]. cobalt (Co+2) transport via diffusion (extracellular to periplasm), no gene assigned.
- D-Glucose [extracellular] → D-Glucose [cytosol]. glucose transport via diffusion (extracellular to periplasm), no gene assigned.
- K+ [extracellular] → K+ [cytosol]. Potassium uptake (EC 1.A.1.-.-), no gene assigned.
- L-Cysteine [extracellular] → L-Cysteine [cytosol]. L-cysteine transport via diffusion (extracellular to periplasm), no gene assigned.
- Ca2+ [extracellular] → Ca2+ [cytosol]. calcium (Ca+2) transport via diffusion (extracellular to periplasm), no gene assigned.
- D-Glucose [extracellular] + Phosphoenolpyruvate [cytosol] → Pyruvate [cytosol] + D-glucose-6-phosphate [cytosol]. D-Glucose Transport Via Pep:Pyr Pts, no gene assigned.
- L-Threonine [extracellular] → L-Threonine [cytosol]. L-threonine transport via diffusion (extracellular to periplasm), no gene assigned.
- L-Phenylalanine [extracellular] → L-Phenylalanine [cytosol]. L-phenylalanine transport via diffusion (extracellular to periplasm), no gene assigned.
- L-Proline [extracellular] → L-Proline [cytosol]. L-proline transport via diffusion (extracellular to periplasm), no gene assigned.
- L-Asparagine [extracellular] → L-Asparagine [cytosol]. Trans-Rxnbwi-115362.Ce.Maizeexp.Asn_Asn, no gene assigned.
- Mn2+ [extracellular] → Mn2+ [cytosol]. manganese transport in via permease (no H+), no gene assigned.
- L-Lysine [extracellular] → L-Lysine [cytosol]. L-lysine transport via diffusion (extracellular to periplasm), no gene assigned.
- L-Serine [extracellular] → L-Serine [cytosol]. L-serine transport via diffusion (extracellular to periplasm), no gene assigned.
- L-Glutamate [extracellular] + L-Aspartate [extracellular] → L-Glutamate [cytosol] + L-Aspartate [cytosol]. aspartate-glutamate peroxisomal shuttle, no gene assigned.
- L-Methionine [extracellular] → L-Methionine [cytosol]. L-methionine transport via diffusion (extracellular to periplasm), no gene assigned.
- Glycine [extracellular] + Na+ [extracellular] → Glycine [cytosol] + Na+ [cytosol]. glycine transport in via sodium symport (periplasm), no gene assigned.
- L-Tryptophan [extracellular] → L-Tryptophan [cytosol]. tryptophan uptake, no gene assigned.
- L-Isoleucine [extracellular] → L-Isoleucine [cytosol]. L-isoleucine transport via diffusion (extracellular to periplasm), no gene assigned.
- L-Valine [extracellular] → L-Valine [cytosol]. Trans-Rxnbwi-115362.Ce.Maizeexp.Val_Val, no gene assigned.
- L-Arginine [extracellular] + L-Glutamine [extracellular] → L-Arginine [cytosol] + L-Glutamine [cytosol]. sodium independent glutamine/arginine exchange, no gene assigned.
- L-Leucine [extracellular] → L-Leucine [cytosol]. L-leucine transport via diffusion (extracellular to periplasm), no gene assigned.
- L-Tyrosine [extracellular] → L-Tyrosine [cytosol]. L-tyrosine transport via diffusion (extracellular to periplasm), no gene assigned.
- Mg [extracellular] → Mg [cytosol]. magnesium transport in/out via permease (no H+) (EC 1.A.35.-.-), no gene assigned.

Subsystem: Transport